Organism: Mus musculus
Category: Metabolic

## Summary
A triglyceride (TG, triacylglycerol, TAG, or triacylglyceride) is an ester derived from glycerol and three fatty acids. Triglycerides are the main constituents of body fat in humans and other animals, as well as vegetable fat. They are also present in the blood to enable the bidirectional transference of adipose fat and blood glucose from the liver, and are a major component of human skin oils (Wikipedia). De novo biosynthesis of triglycerides is also known as the phosphatidic acid pathway, and it is mainly associated with the liver and adipose tissue. All membrane-localized enzymes are coloured dark green in the image. First, dihydroxyacetone phosphate (or glycerone phosphate) from glycolysis is used by the cytosolic enzyme glycerol-3-phosphate dehydrogenase [NAD(+)] to synthesize sn-glycerol 3-phosphate. Second, the mitochondrial outer membrane enzyme glycerol-3-phosphate acyltransferase esterifies an acyl-group to the sn-1 position of sn-glycerol 3-phosphate to form 1-acyl-sn-glycerol 3-phosphate (lysophosphatidic acid or LPA). The next three steps are localized to the endoplasmic reticulum membrane. The enzyme 1-acyl-sn-glycerol-3-phosphate acyltransferase converts LPA into phosphatidic acid (1,2-diacyl-sn-glycerol 3-phosphate) by esterifying an acyl-group to the sn-2 position of the glycerol backbone. Next, magnesium-dependent phosphatidate phosphatase catalyzes the conversion of phosphatidic acid into diacylglycerol. Last, the enzyme diacylglycerol O-acyltransferase synthesizes triacylglycerol from diacylglycerol and a fatty acyl-CoA.

## Steps
1. NADH + Dihydroxyacetone phosphate + Hydrogen Ion => NAD + Glycerol 3-phosphate; enzyme: Glycerol-3-phosphate dehydrogenase [NAD(+)], cytoplasmic (Gpd1)
2. Eicosapentaenoyl-CoA + Glycerol 3-phosphate => Coenzyme A + LPA(20:5(5Z,8Z,11Z,14Z,17Z)/0:0); enzyme: Glycerol-3-phosphate acyltransferase 1, mitochondrial (Gpam)
3. Transport: LPA(20:5(5Z,8Z,11Z,14Z,17Z)/0:0) [Mitochondrial Outer Membrane] => LPA(20:5(5Z,8Z,11Z,14Z,17Z)/0:0) [Endoplasmic Reticulum Membrane]
4. Eicosapentaenoyl-CoA + LPA(20:5(5Z,8Z,11Z,14Z,17Z)/0:0) => Coenzyme A + PA(20:5(5Z,8Z,11Z,14Z,17Z)/20:5(5Z,8Z,11Z,14Z,17Z)); enzyme: 1-acyl-sn-glycerol-3-phosphate acyltransferase beta (Agpat2)
5. Water + PA(20:5(5Z,8Z,11Z,14Z,17Z)/20:5(5Z,8Z,11Z,14Z,17Z)) => DG(20:5(5Z,8Z,11Z,14Z,17Z)/20:5(5Z,8Z,11Z,14Z,17Z)/0:0) + Phosphate; enzyme: Phosphatidate phosphatase LPIN1 (Lpin1)
6. Docosahexaenoyl-CoA + DG(20:5(5Z,8Z,11Z,14Z,17Z)/20:5(5Z,8Z,11Z,14Z,17Z)/0:0) => Coenzyme A + TG(20:5(5Z,8Z,11Z,14Z,17Z)/20:5(5Z,8Z,11Z,14Z,17Z)/22:6(4Z,7Z,10Z,13Z,16Z,19Z)); enzyme: Diacylglycerol O-acyltransferase 1 (Dgat1)

## Linked pathways
Glycolysis via Dihydroxyacetone phosphate

## Proteins
Diacylglycerol O-acyltransferase 1 (Dgat1, Q9Z2A7); Glycerol-3-phosphate acyltransferase 1, mitochondrial (Gpam, Q61586); Phosphatidate phosphatase LPIN1 (Lpin1, Q91ZP3); 1-acyl-sn-glycerol-3-phosphate acyltransferase beta (Agpat2, Q8K3K7); Glycerol-3-phosphate dehydrogenase [NAD(+)], cytoplasmic (Gpd1, P13707)

## Metabolites
Coenzyme A; DG(20:5(5Z,8Z,11Z,14Z,17Z)/20:5(5Z,8Z,11Z,14Z,17Z)/0:0); Dihydroxyacetone phosphate; Docosahexaenoyl-CoA; Eicosapentaenoyl-CoA; Glycerol 3-phosphate; Hydrogen Ion; LPA(20:5(5Z,8Z,11Z,14Z,17Z)/0:0); NAD; NADH; PA(20:5(5Z,8Z,11Z,14Z,17Z)/20:5(5Z,8Z,11Z,14Z,17Z)); Phosphate; TG(20:5(5Z,8Z,11Z,14Z,17Z)/20:5(5Z,8Z,11Z,14Z,17Z)/22:6(4Z,7Z,10Z,13Z,16Z,19Z)); Water

Pathway: De Novo Triacylglycerol Biosynthesis TG(20:5(5Z,8Z,11Z,14Z,17Z)/20:5(5Z,8Z,11Z,14Z,17Z)/22:6(4Z,7Z,10Z,13Z,16Z,19Z)) (SMP0068191, PW069201)